One subsystem of Pseudomonas aeruginosa NCGM2 S1 (Bhagyasri20/ScRNA_seq), a genome-scale metabolic model of Pseudomonas aeruginosa: 9 reactions and 7 genes.
The model file names no subsystems; reactions are grouped by the subsystem or pathway that their identifiers have in BiGG, VMH, KEGG or MetaCyc, so a group may be only a fragment of its pathway.

- L-Arogenate + NAD+ ⇌ CO2 + NADH + L-tyrosine in the cytosol. Arogenate dehydrogenase (NAD+), encoded by 1089456.3.4248_23.peg.
- 3-Hydroxyphenylacetate + H+ + NADH + O2 → (3,4-dihydroxyphenyl)acetate + H2O + NAD+ in the cytosol. 3-Hydroxyphenylacetate,NADH:oxygen oxidoreductase (3-hydroxylating), encoded by 1089456.5.peg.5277.
- 5-Carboxymethyl-2-hydroxymuconate semialdehyde + H2O + NAD+ → 5-Carboxymethyl-2-hydroxymuconate + 2 H+ + NADH in the cytosol. 4 carboxy 2 hydroxymuconate 6 semialdehyde dehydrogenase, encoded by 1089456.5.peg.5309.
- 5-Carboxymethyl-2-hydroxymuconate ⇌ 5-Carboxy-2-oxohept-3-enedioate in the cytosol. 5 carboxymethyl 2 hydroxymuconate delta isomerase, encoded by 1089456.5.peg.5311.
- 5-Carboxy-2-oxohept-3-enedioate + H+ → 2-Hydroxyhepta-2-4-dienedioate + CO2 in the cytosol. 5 carboxy 2 oxohept 3 enedioate decarboxylation, encoded by 1089456.5.peg.5308 or 1089456.5.peg.5307.
- 2-Hydroxyhepta-2-4-dienedioate ⇌ 2-Oxohept-3-ene-1,7-dioate in the cytosol. 2-hydroxyhepta-2,4-diene-1,7-dioate isomerase, encoded by 1089456.5.peg.5308 or 1089456.5.peg.5307.
- 2-Oxohept-3-ene-1,7-dioate + H2O → 2,4-Dihydroxyhept-2-enedioate in the cytosol. 2-oxo-hept-3-ene-1,7-dioate hydratase (EC 4.2.1.-), encoded by 1089456.5.peg.5313.
- 4-hydroxyphenylacetate + H+ + NADH + O2 → (3,4-dihydroxyphenyl)acetate + H2O + NAD+ in the cytosol. 4-hydroxyphenylacetate,nadh[c]:oxygen oxidoreductase (3-hydroxylating), encoded by 1089456.5.peg.5277.
- 4-hydroxyphenylacetate + ATP-energy + CoA ⇌ AMP + 4-Hydroxyphenylacetyl-CoA + Diphosphate in the cytosol. Phenylacetate-CoA ligase (hydroxyphenylacetate), no gene assigned.

Subsystem: Tyrosine metabolism